Pathway: Propanoate metabolism - Vibrio cholerae O49 1154-74
KEGG pathway vcx00640
Organism: Vibrio cholerae O49 1154-74 (Prokaryotes > Bacteria > other Gammaproteobacteria > Vibrio)
The steps and any description are KEGG's general ones. This genome's genes are matched to them by orthology.
Class: Metabolism > Carbohydrate metabolism

Methylcitrate cycle (module M00982, complete in this genome):
(1) Oxaloacetate + Propanoyl-CoA <=> 2-Methylcitrate. 2-Methylcitrate + CoA <=> Propanoyl-CoA + Oxaloacetate + H2O (R00931, EC 2.3.3.5). Catalysed by 2-methylcitrate synthase: VAA049_1461.
(2) 2-Methylcitrate => 2-Methyl-trans-aconitate. 2-Methylcitrate <=> 2-Methyl-trans-aconitate + H2O (R11263, EC 4.2.1.117). Catalysed by 2-methylcitrate dehydratase (2-methyl-trans-aconitate forming): acnD (VAA049_1460).
(3) 2-Methyl-trans-aconitate <=> (Z)-But-2-ene-1,2,3-tricarboxylate (R11264, EC 5.3.3.-). Catalysed by 2-methylaconitate isomerase: prpF (VAA049_1459).
(4) (Z)-But-2-ene-1,2,3-tricarboxylate <=> (2S,3R)-3-Hydroxybutane-1,2,3-tricarboxylate. (2S,3R)-3-Hydroxybutane-1,2,3-tricarboxylate <=> (Z)-But-2-ene-1,2,3-tricarboxylate + H2O (R04425, EC 4.2.1.99). Catalysed by aconitate hydratase 2 / 2-methylisocitrate dehydratase: acnB (VAA049_3089).
(5) (2S,3R)-3-Hydroxybutane-1,2,3-tricarboxylate <=> Succinate. (2S,3R)-3-Hydroxybutane-1,2,3-tricarboxylate <=> Pyruvate + Succinate (R00409, EC 4.1.3.30). Catalysed by isocitrate/methylisocitrate lyase: aceA (VAA049_2959); methylisocitrate lyase: prpB (VAA049_1462).
(6) Succinate => Fumarate. Quinone + Succinate <=> Hydroquinone + Fumarate (R02164, EC 1.3.5.1). Catalysed by succinate dehydrogenase flavoprotein subunit: sdhA (VAA049_792); succinate dehydrogenase iron-sulfur subunit: VAA049_793; succinate dehydrogenase cytochrome b subunit: sdhC (VAA049_790); succinate dehydrogenase membrane anchor subunit: sdhD (VAA049_791); succinate dehydrogenase flavoprotein subunit: frdA (VAA049_246); succinate dehydrogenase iron-sulfur subunit: VAA049_245; succinate dehydrogenase subunit C: VAA049_244; succinate dehydrogenase subunit D: VAA049_243.
(7) Fumarate => (S)-Malate. (S)-Malate <=> Fumarate + H2O (R01082, EC 4.2.1.2). Catalysed by fumarate hydratase, class I: VAA049_1491; fumarate hydratase, class II: VAA049_1229.
(8) (S)-Malate => Oxaloacetate. (S)-Malate + NAD+ <=> Oxaloacetate + NADH + H+ (R00342, EC 1.1.1.37). Catalysed by malate dehydrogenase: mdh (VAA049_3243).

Further reactions:
- Propenoyl-CoA <=> 3-Hydroxypropionyl-CoA. 3-Hydroxypropionyl-CoA <=> Propenoyl-CoA + H2O (R03045, EC 4.2.1.17). Catalysed by 3-hydroxyacyl-CoA dehydrogenase / enoyl-CoA hydratase / 3-hydroxybutyryl-CoA epimerase: fadJ (VAA049_2705); 3-hydroxyacyl-CoA dehydrogenase / enoyl-CoA hydratase / 3-hydroxybutyryl-CoA epimerase / enoyl-CoA isomerase: fadB (VAA049_3547).
- Propanoyl-CoA <=> Propionyladenylate. Propionyladenylate + CoA <=> AMP + Propanoyl-CoA (R00926, EC 6.2.1.1, 6.2.1.17). Catalysed by acetyl-CoA synthetase: acs (VAA049_3400); propionyl-CoA synthetase: VAA049_1458.
- Propionyladenylate <=> Propanoate. ATP + Propanoate <=> Diphosphate + Propionyladenylate (R01354, EC 6.2.1.1, 6.2.1.17). Catalysed by acetyl-CoA synthetase: acs; propionyl-CoA synthetase: VAA049_1458.
- Propanoyl phosphate <=> Propanoyl-CoA. Propanoyl-CoA + Orthophosphate <=> Propanoyl phosphate + CoA (R00921, EC 2.3.1.8). Catalysed by phosphate acetyltransferase: pta (VAA049_2641).
- 2-Oxobutanoate <=> Propanoyl-CoA. 2-Oxobutanoate + CoA <=> Propanoyl-CoA + Formate (R06987, EC 2.3.1.54). Catalysed by formate C-acetyltransferase: pflB (VAA049_1006).
- Enzyme N6-(dihydrolipoyl)lysine => Enzyme N6-(lipoyl)lysine. Enzyme N6-(dihydrolipoyl)lysine + NAD+ <=> Enzyme N6-(lipoyl)lysine + NADH + H+ (R07618, EC 1.8.1.4). Catalysed by dihydrolipoyl dehydrogenase: VAA049_260, lpdA (VAA049_483).
- Propanoate <=> Propanoyl phosphate. ATP + Propanoate <=> ADP + Propanoyl phosphate (R01353, EC 2.7.2.1). Catalysed by acetate kinase: ackA (VAA049_1686), ackA (VAA049_2640).
- Propenoyl-CoA => Propanoyl-CoA. Propanoyl-CoA + NADP+ <=> Propenoyl-CoA + NADPH + H+ (R00919, EC 1.3.1.-). Catalysed by acrylyl-CoA reductase (NADPH): VAA049_15.
- Acetyl-CoA => Malonyl-CoA. ATP + Acetyl-CoA + HCO3- <=> ADP + Orthophosphate + Malonyl-CoA (R00742, EC 6.4.1.2). Catalysed by acetyl-CoA carboxylase, biotin carboxylase subunit: accC (VAA049_3403); acetyl-CoA carboxylase carboxyl transferase subunit alpha: accA (VAA049_634); acetyl-CoA carboxylase carboxyl transferase subunit beta: accD (VAA049_2679), accD (VAA049_2749); acetyl-CoA carboxylase biotin carboxyl carrier protein: accB (VAA049_3402).
- Succinate <=> Succinyl-CoA. ATP + Succinate + CoA <=> ADP + Orthophosphate + Succinyl-CoA (R00405, EC 6.2.1.5). Catalysed by succinyl-CoA synthetase alpha subunit: sucD (VAA049_797); succinyl-CoA synthetase beta subunit: sucC (VAA049_796).
- Glycerone phosphate => Methylglyoxal. Glycerone phosphate <=> Methylglyoxal + Orthophosphate (R01016, EC 4.2.3.3). Catalysed by methylglyoxal synthase: mgsA (VAA049_2239).
- Methylglyoxal => Hydroxyacetone. Methylglyoxal + NADPH + H+ <=> Hydroxyacetone + NADP+ (R02528, EC 1.1.1.-). Catalysed by NADP-dependent alcohol dehydrogenase: VAA049_2249.

Modules complete in this genome:
- Methylcitrate cycle (M00982)
